One subsystem of LF_bin_7_pep (JianfengLiu1/Biohydrogen_GEMs_iMeta), a genome-scale metabolic model of an organism or community that the file does not name: 5 reactions and 4 genes.
The model file names no subsystems; reactions are grouped by the subsystem or pathway that their identifiers have in BiGG, VMH, KEGG or MetaCyc, so a group may be only a fragment of its pathway.

- L-Aspartate + ATP ⇌ 4-Phospho-L-aspartate + ADP in the cytosol. Aspartate kinase (EC 2.7.2.4), encoded by LF_bin_7_GM000186. Rhea 23776, 23777; KEGG R00480; MetaNetX MNXR96085.
- LL-2,6-Diaminoheptanedioate ⇌ Meso-2,6-Diaminoheptanedioate in the cytosol. Diaminopimelate epimerase (EC 5.1.1.7), encoded by LF_bin_7_GM000531. Rhea 15393, 15394; KEGG R02735; MetaNetX MNXR97143.
- Meso-2,6-Diaminoheptanedioate + H+ → CO2 + L-Lysine in the cytosol. Diaminopimelate decarboxylase (EC 4.1.1.20), encoded by LF_bin_7_GM000909. Rhea 15101, 15102; KEGG R00451; MetaNetX MNXR97141.
- L-Threonine → Acetaldehyde + Glycine in the cytosol. Threonine aldolase (EC 4.1.2.48, 4.1.2.5), encoded by LF_bin_7_GM001071. Rhea 19625, 19626; KEGG R00751; MetaNetX MNXR104833.
- L-Aspartate 4-semialdehyde + Pyruvate → 2,3-Dihydrodipicolinate + 2 H2O + H+ in the cytosol. Dihydrodipicolinate synthase, no gene assigned. Rhea http://identifiers.org/rhea/14845,http://identifiers.org/rhea/14846,http://identifiers.org/rhea/14847,http://identifiers.org/rhea/14848.

Genes: LF_bin_7_GM000186, LF_bin_7_GM000909, LF_bin_7_GM000531, LF_bin_7_GM001071

Subsystem: Threonine and Lysine Metabolism